16bestgem Phaeodactylum tricornutum: diphthamide biosynthesis I (archaea)
Organism: Phaeodactylum tricornutum
3 reactions and 4 genes.

1. RXN-11371
   S-adenosyl-L-methionine + an L-histidine-[translation elongation factor 2] -> a 2-[(3S)-3-amino-3-carboxypropyl]-L-histidine-[translation elongation factor 2] + S-methyl-5'-thioadenosine + H+  (cytosol)
   Genes: (PHATRDRAFT_8694) or (PHATRDRAFT_20589)

2. RXN-14326
   3 S-adenosyl-L-methionine + a 2-[(3S)-3-amino-3-carboxypropyl]-L-histidine-[translation elongation factor 2] -> a diphthine-[translation elongation factor 2] + 3 S-adenosyl-L-homocysteine + 3 H+  (cytosol)
   Genes: PHATRDRAFT_5236

3. diphthamide synthase (DIPHTINE--AMMONIA-LIGASE-RXN)
   a diphthine-[translation elongation factor 2] + ammonium + ATP -> H+ + a diphthamide-[translation elongation factor 2] + AMP + diphosphate  (cytosol)
   Genes: PHATRDRAFT_5702